A KEGG organism pathway
Organism: Arcobacter sp. L (Prokaryotes > Bacteria > Campylobacterota > Arcobacter) (part 5 of 6)
Derived from the reference map by orthology, which does not show that the pathway is active here.

Further reactions
1-Dephospho-KDO2-lipid A <=> 1-PEtN-KDO2-lipid A. Phosphatidylethanolamine + 1-Dephospho-KDO2-lipid A <=> Diacylglycerol + 1-PEtN-KDO2-lipid A (R12202, EC 2.7.8.43). Catalysed by lipid A ethanolaminephosphotransferase: ABLL_2827.
4'-Dephosphorylated 1-PEtN-KDO-lipid A <=> H. pylori KDO-lipid A. 4'-Dephosphorylated 1-PEtN-KDO-lipid A + H2O <=> H. pylori KDO-lipid A + (R)-3-(Tetradecanoyloxy)hexadecanoic acid (R12204, EC 3.1.1.-). Catalysed by lipid A 3-O-deacylase: ABLL_1117.
L-Serine <=> Pyruvate. L-Serine <=> Pyruvate + Ammonia (R00220, EC 4.3.1.19). Catalysed by threonine dehydratase: ABLL_2520.
8-Amino-7-(carboxyamino)nonanoate <=> Dethiobiotin. 8-Amino-7-(carboxyamino)nonanoate + ATP <=> Dethiobiotin + ADP + Orthophosphate (R12934, EC 6.3.3.3). Catalysed by dethiobiotin synthetase: ABLL_2354.
1D-myo-Inositol 3-phosphate <=> myo-Inositol. 1D-myo-Inositol 3-phosphate + H2O <=> myo-Inositol + Orthophosphate (R01187, EC 3.1.3.25). Catalysed by myo-inositol-1(or 4)-monophosphatase: ABLL_0587, ABLL_2300.
(S)-Malate <=> Pyruvate + CO2. (S)-Malate + NADP+ <=> Pyruvate + CO2 + NADPH + H+ (R00216, EC 1.1.1.40). Catalysed by malate dehydrogenase (oxaloacetate-decarboxylating)(NADP+): ABLL_1430.
Dihydrolipoylprotein <=> Lipoylprotein. Dihydrolipoylprotein + NAD+ <=> Lipoylprotein + NADH + H+ (R03815, EC 1.8.1.4). Catalysed by dihydrolipoyl dehydrogenase: ABLL_1683.
UDP-alpha-D-galactose <=> UDP-glucose. UDP-glucose <=> UDP-alpha-D-galactose (R00291, EC 5.1.3.2). Catalysed by UDP-glucose 4-epimerase: ABLL_0804.
1-Acyl-sn-glycerol 3-phosphate <=> Phosphatidate. Phosphatidate + CoA <=> 1-Acyl-sn-glycerol 3-phosphate + Acyl-CoA (R02241, EC 2.3.1.51). Catalysed by 1-acyl-sn-glycerol-3-phosphate acyltransferase: ABLL_1165, ABLL_2615.
dTDP-4-oxo-6-deoxy-D-glucose <=> dTDP-4-dehydro-beta-L-rhamnose (R06514, EC 5.1.3.13). Catalysed by dTDP-4-dehydrorhamnose 3,5-epimerase: ABLL_0824.
(S)-1-Pyrroline-5-carboxylate <=> L-Proline. L-Proline + NAD+ <=> (S)-1-Pyrroline-5-carboxylate + NADH + H+ (R01248, EC 1.5.1.2). Catalysed by pyrroline-5-carboxylate reductase: ABLL_0720.
4-Amino-5-hydroxymethyl-2-methylpyrimidine diphosphate + 4-Methyl-5-(2-phosphooxyethyl)thiazole <=> Thiamin monophosphate. 4-Amino-5-hydroxymethyl-2-methylpyrimidine diphosphate + 4-Methyl-5-(2-phosphooxyethyl)thiazole <=> Diphosphate + Thiamin monophosphate (R03223, EC 2.5.1.3). Catalysed by thiamine-phosphate pyrophosphorylase: ABLL_0593, ABLL_2522.
Prephenate <=> Phenylpyruvate. Prephenate <=> Phenylpyruvate + H2O + CO2 (R01373, EC 4.2.1.51). Catalysed by chorismate mutase / prephenate dehydratase: ABLL_2436, ABLL_2604.
Phenylpyruvate <=> L-Phenylalanine. L-Phenylalanine + 2-Oxoglutarate <=> Phenylpyruvate + L-Glutamate (R00694, EC 2.6.1.1, 2.6.1.9). Catalysed by aspartate aminotransferase: ABLL_1145; histidinol-phosphate aminotransferase: ABLL_2603.
L-Arogenate <=> L-Phenylalanine. L-Arogenate <=> L-Phenylalanine + H2O + CO2 (R00691, EC 4.2.1.51). Catalysed by chorismate mutase / prephenate dehydratase: ABLL_2436, ABLL_2604.
2,4-Diacetamido-2,4,6-trideoxy-D-mannopyranose <=> N,N'-Diacetyllegionaminate. 2,4-Diacetamido-2,4,6-trideoxy-D-mannopyranose + Phosphoenolpyruvate + H2O <=> N,N'-Diacetyllegionaminate + Orthophosphate (R10304, EC 2.5.1.101). Catalysed by N,N'-diacetyllegionaminate synthase: ABLL_0809.
D-Glucose 1-phosphate <=> D-Glucose 6-phosphate (R08639, EC 5.4.2.2). Catalysed by phosphomannomutase / phosphoglucomutase: ABLL_1070, ABLL_2259.
Thiosulfate <=> Tetrathionate. 2 Thiosulfate + 2 Ferricytochrome c <=> Tetrathionate + 2 Ferrocytochrome c (R00029, EC 1.8.2.2). Catalysed by thiosulfate dehydrogenase: ABLL_1136.
Hexadecanoic acid <=> Palmitoyl-CoA. ATP + Hexadecanoic acid + CoA <=> AMP + Palmitoyl-CoA + Diphosphate (R01280, EC 6.2.1.3). Catalysed by long-chain-fatty-acid---CoA ligase: ABLL_1920.
Ubiquinone + NADH + H+ => Ubiquinol + NAD+. Ubiquinone + NADH + H+ + 4 H+ <=> Ubiquinol + NAD+ + 4 H+ (R11945, EC 7.1.1.2). Catalysed by NADH-quinone oxidoreductase subunit A: ABLL_0458, ABLL_2714; NADH-quinone oxidoreductase subunit B: ABLL_0457, ABLL_2713; NADH-quinone oxidoreductase subunit C: ABLL_2712; NADH-quinone oxidoreductase subunit D: ABLL_2711; NADH-quinone oxidoreductase subunit E: ABLL_0455, ABLL_2710; NADH-quinone oxidoreductase subunit F: ABLL_0454, ABLL_2709; NADH-quinone oxidoreductase subunit G: ABLL_0452, ABLL_2708; NADH-quinone oxidoreductase subunit H: ABLL_0451, ABLL_2707; NADH-quinone oxidoreductase subunit I: ABLL_0450, ABLL_2706; NADH-quinone oxidoreductase subunit J: ABLL_0449, ABLL_2705; NADH-quinone oxidoreductase subunit K: ABLL_0448, ABLL_2704; NADH-quinone oxidoreductase subunit L: ABLL_0447, ABLL_2703; NADH-quinone oxidoreductase subunit M: ABLL_0446, ABLL_2702; NADH-quinone oxidoreductase subunit N: ABLL_0445, ABLL_2701; NADH-quinone oxidoreductase subunit C/D: ABLL_0456.
D-Ribose 5-phosphate <=> 5-Phospho-alpha-D-ribose 1-diphosphate. ATP + D-Ribose 5-phosphate <=> AMP + 5-Phospho-alpha-D-ribose 1-diphosphate (R01049, EC 2.7.6.1). Catalysed by ribose-phosphate pyrophosphokinase: ABLL_0623.
Thiosulfate <=> Sulfate. Thiosulfate + 5 H2O + 8 Ferricytochrome c <=> 2 Sulfate + 8 Ferrocytochrome c + 10 H+ (R10151). Catalysed by L-cysteine S-thiosulfotransferase: ABLL_0691; L-cysteine S-thiosulfotransferase: ABLL_0688; S-sulfosulfanyl-L-cysteine sulfohydrolase: ABLL_0693; sulfane dehydrogenase subunit SoxC: ABLL_0686; sulfur-oxidizing protein SoxY: ABLL_0689; sulfur-oxidizing protein SoxZ: ABLL_0690; S-disulfanyl-L-cysteine oxidoreductase SoxD: ABLL_0687.
Hydrogen sulfide <=> Sulfur. Hydrogen sulfide + 2 Ferricytochrome c <=> Sulfur + 2 Ferrocytochrome c + 2 H+ (R09499, EC 1.8.2.3). Catalysed by sulfide dehydrogenase [flavocytochrome c] flavoprotein chain: ABLL_1981; cytochrome subunit of sulfide dehydrogenase: ABLL_1980.
2-Oxoadipate <=> Glutaryl-CoA. 2-Oxoadipate + CoA + NAD+ <=> Glutaryl-CoA + CO2 + NADH + H+ (R01933, EC 1.2.1.-). Catalysed by dihydrolipoyl dehydrogenase: ABLL_1683.
Malonyl-[acyl-carrier protein] + Hexadecanoyl-[acp] <=> 3-Oxostearoyl-[acp]. Hexadecanoyl-[acp] + Malonyl-[acyl-carrier protein] <=> 3-Oxostearoyl-[acp] + Acyl-carrier protein + CO2 (R07762, EC 2.3.1.179). Catalysed by 3-oxoacyl-[acyl-carrier-protein] synthase II: ABLL_2538.
3-Oxostearoyl-[acp] <=> (3R)-3-Hydroxyoctadecanoyl-[acyl-carrier protein]. 3-Oxostearoyl-[acp] + NADPH + H+ <=> (3R)-3-Hydroxyoctadecanoyl-[acyl-carrier protein] + NADP+ (R07763, EC 1.1.1.100). Catalysed by 3-oxoacyl-[acyl-carrier protein] reductase: ABLL_2536.
(3R)-3-Hydroxyoctadecanoyl-[acyl-carrier protein] <=> (2E)-Octadecenoyl-[acp]. (3R)-3-Hydroxyoctadecanoyl-[acyl-carrier protein] <=> (2E)-Octadecenoyl-[acp] + H2O (R07764, EC 2.3.1.-, 4.2.1.-). Catalysed by 3-hydroxyacyl-[acyl-carrier-protein] dehydratase: ABLL_2729.
(2E)-Octadecenoyl-[acp] <=> Octadecanoyl-[acyl-carrier protein]. (2E)-Octadecenoyl-[acp] + NADH + H+ <=> Octadecanoyl-[acyl-carrier protein] + NAD+ (R07765, EC 1.3.1.9). Catalysed by enoyl-[acyl-carrier protein] reductase I: ABLL_2606.
CoA <=> Acyl-carrier protein. CoA + Apo-[acyl-carrier protein] <=> Adenosine 3',5'-bisphosphate + Acyl-carrier protein (R01625, EC 2.7.8.7). Catalysed by holo-[acyl-carrier protein] synthase: ABLL_0354.
Acyl-carrier protein <=> Pantetheine 4'-phosphate. Acyl-carrier protein + H2O <=> Pantetheine 4'-phosphate + Apo-[acyl-carrier protein] (R01623, EC 3.1.4.14). Catalysed by acyl carrier protein phosphodiesterase: ABLL_1470.
Butanoyl-CoA <=> Acetoacetyl-CoA. Butanoyl-CoA + Acetoacetate <=> Butanoic acid + Acetoacetyl-CoA (R01365, EC 2.8.3.9). Catalysed by acetate CoA/acetoacetate CoA-transferase alpha subunit: ABLL_0115; acetate CoA/acetoacetate CoA-transferase beta subunit: ABLL_0116.
Acetoacetyl-CoA <=> Acetoacetate. Acetoacetyl-CoA + Acetate <=> Acetoacetate + Acetyl-CoA (R01359, EC 2.8.3.8). Catalysed by acetate CoA/acetoacetate CoA-transferase alpha subunit: ABLL_0115; acetate CoA/acetoacetate CoA-transferase beta subunit: ABLL_0116.
Acetoacetyl-CoA <=> (S)-3-Hydroxybutanoyl-CoA. (S)-3-Hydroxybutanoyl-CoA + NADP+ <=> Acetoacetyl-CoA + NADPH + H+ (R01976, EC 1.1.1.157). Catalysed by 3-hydroxybutyryl-CoA dehydrogenase: ABLL_0112.
(S)-3-Hydroxybutanoyl-CoA <=> (R)-3-Hydroxybutanoyl-CoA (R03276, EC 5.1.2.3). Catalysed by 3-hydroxyacyl-CoA dehydrogenase / enoyl-CoA hydratase / 3-hydroxybutyryl-CoA epimerase: ABLL_1922.
Propanoyl-CoA <=> Propanoyl phosphate. Propanoyl-CoA + Orthophosphate <=> Propanoyl phosphate + CoA (R00921, EC 2.3.1.8). Catalysed by phosphate acetyltransferase: ABLL_0632.
Propanoyl-CoA <=> 2-Methylacetoacetyl-CoA. Propanoyl-CoA + Acetyl-CoA <=> CoA + 2-Methylacetoacetyl-CoA (R00927, EC 2.3.1.16). Catalysed by acetyl-CoA acyltransferase: ABLL_1921.
Fumarate <=> L-Aspartate. L-Aspartate <=> Fumarate + Ammonia (R00490, EC 4.3.1.1). Catalysed by aspartate ammonia-lyase: ABLL_2057.
L-Glutamate <=> L-Glutamine. L-Glutamine + H2O <=> L-Glutamate + Ammonia (R00256, EC 3.5.1.2, 6.3.5.5). Catalysed by glutaminase: ABLL_2841; carbamoyl-phosphate synthase large subunit: ABLL_1272; carbamoyl-phosphate synthase small subunit: ABLL_0202; phosphoribosylformylglycinamidine synthase subunit PurQ / glutaminase: ABLL_2617.
2-Oxoglutaramate <=> 2-Oxoglutarate. 2-Oxoglutaramate + H2O <=> 2-Oxoglutarate + Ammonia (R00269, EC 3.5.1.3). Catalysed by omega-amidase: ABLL_2260.
L-Glutamate <=> D-Glutamate (R00260, EC 5.1.1.3). Catalysed by glutamate racemase: ABLL_0414.
2-Oxoglutarate <=> L-Glutamate. 2 L-Glutamate + NADP+ <=> L-Glutamine + 2-Oxoglutarate + NADPH + H+ (R00114, EC 1.4.1.13). Catalysed by glutamate synthase (NADPH) large chain: ABLL_2302; glutamate synthase (NADPH) small chain: ABLL_2301.
2-Oxoglutarate <=> L-Glutamate. L-Glutamate + NAD+ + H2O <=> 2-Oxoglutarate + Ammonia + NADH + H+ (R00243, EC 1.4.1.2). Catalysed by glutamate dehydrogenase: ABLL_2041.
(4R)-4-Hydroxy-2-oxoglutarate <=> L-erythro-4-Hydroxyglutamate. L-erythro-4-Hydroxyglutamate + 2-Oxoglutarate <=> (4R)-4-Hydroxy-2-oxoglutarate + L-Glutamate (R05052, EC 2.6.1.1). Catalysed by aspartate aminotransferase: ABLL_1145.
Glyoxylate <=> Glycolate. Glycolate + Acceptor <=> Glyoxylate + Reduced acceptor (R00476, EC 1.1.99.14). Catalysed by glycolate dehydrogenase FAD-linked subunit: ABLL_2347; glycolate dehydrogenase iron-sulfur subunit: ABLL_1594.
Ammonia <=> Hydroxylamine. Ammonia + NAD+ + H2O <=> Hydroxylamine + NADH + H+ (R00143, EC 1.7.99.1). Catalysed by hydroxylamine reductase: ABLL_0088.
Acetate <=> Acetyl adenylate. ATP + Acetate <=> Diphosphate + Acetyl adenylate (R00316, EC 6.2.1.1). Catalysed by acetyl-CoA synthetase: ABLL_2356.
Acetyl adenylate <=> Acetyl-CoA. Acetyl adenylate + CoA <=> AMP + Acetyl-CoA (R00236, EC 6.2.1.1). Catalysed by acetyl-CoA synthetase: ABLL_2356.
Acetaldehyde <=> Acetate. Acetaldehyde + NADP+ + H2O <=> Acetate + NADPH + H+ (R00711, EC 1.2.1.-). Catalysed by aldehyde dehydrogenase: ABLL_0509.
Pyruvate <=> (R)-Lactate. (R)-Lactate + Acceptor <=> Pyruvate + Reduced acceptor (R00297, EC 1.1.99.6). Catalysed by D-lactate dehydrogenase: ABLL_0100.
Pyruvate <=> L-Cysteine. L-Cysteine + H2O <=> Hydrogen sulfide + Pyruvate + Ammonia (R00782, EC 4.4.1.13). Catalysed by cysteine-S-conjugate beta-lyase: ABLL_2206; cysteine-S-conjugate beta-lyase: ABLL_0459.
L-Cystine <=> Thiocysteine. L-Cystine + H2O <=> Pyruvate + Ammonia + Thiocysteine (R02408, EC 4.4.1.13). Catalysed by cysteine-S-conjugate beta-lyase: ABLL_2206; cysteine-S-conjugate beta-lyase: ABLL_0459.
L-Cysteate <=> 3-Sulfopyruvate. L-Cysteate + 2-Oxoglutarate <=> 3-Sulfopyruvate + L-Glutamate (R02433, EC 2.6.1.1). Catalysed by aspartate aminotransferase: ABLL_1145.
D-Alanine <=> D-Alanyl-D-alanine. ATP + 2 D-Alanine <=> ADP + Orthophosphate + D-Alanyl-D-alanine (R01150, EC 6.3.2.4). Catalysed by D-alanine-D-alanine ligase: ABLL_1208.
Pyruvate <=> Mercaptopyruvate. Mercaptopyruvate + Thioredoxin <=> Hydrogen sulfide + Pyruvate + Thioredoxin disulfide (R03105, EC 2.8.1.2). Catalysed by thiosulfate/3-mercaptopyruvate sulfurtransferase: ABLL_1246.
3-Sulfinylpyruvate <=> 3-Sulfino-L-alanine. 3-Sulfino-L-alanine + 2-Oxoglutarate <=> 3-Sulfinylpyruvate + L-Glutamate (R02619, EC 2.6.1.1). Catalysed by aspartate aminotransferase: ABLL_1145.
L-Cysteine + [Enzyme]-cysteine <=> [Enzyme]-S-sulfanylcysteine. [Enzyme]-cysteine + L-Cysteine <=> [Enzyme]-S-sulfanylcysteine + L-Alanine (R07460, EC 2.8.1.7). Catalysed by cysteine desulfurase: ABLL_0752.
Mercaptopyruvate <=> L-Cysteine. L-Cysteine + 2-Oxoglutarate <=> Mercaptopyruvate + Glutamate (R00896, EC 2.6.1.1). Catalysed by aspartate aminotransferase: ABLL_1145.
Methylglyoxal <=> Hydroxyacetone. Methylglyoxal + NADPH + H+ <=> Hydroxyacetone + NADP+ (R02528, EC 1.1.1.-). Catalysed by NADP-dependent alcohol dehydrogenase: ABLL_0221, ABLL_1398.
Phosphoenolpyruvate <=> Pyruvate. Nucleoside triphosphate + Pyruvate <=> NDP + Phosphoenolpyruvate (R02320, EC 2.7.1.40). Catalysed by pyruvate kinase: ABLL_0393.
Oxaloacetate <=> L-Aspartate. L-Aspartate + H2O + Oxygen <=> Oxaloacetate + Ammonia + Hydrogen peroxide (R00357, EC 1.4.3.16). Catalysed by L-aspartate oxidase: ABLL_1148.
Oxaloacetate <=> Pyruvate. Oxaloacetate + 2 Sodium cation <=> Pyruvate + CO2 + 2 Sodium cation (R12212, EC 7.2.4.2). Catalysed by oxaloacetate decarboxylase (Na+ extruding) subunit gamma: ABLL_0290, ABLL_1552; carboxybiotin decarboxylase: ABLL_0288, ABLL_1554.
L-Threonine O-3-phosphate <=> D-1-Aminopropan-2-ol O-phosphate. L-Threonine O-3-phosphate <=> D-1-Aminopropan-2-ol O-phosphate + CO2 (R06530, EC 4.1.1.81). Catalysed by threonine-phosphate decarboxylase: ABLL_2647.
2-Oxoglutarate <=> Succinyl-CoA. 2-Oxoglutarate + CoA + NAD+ <=> Succinyl-CoA + CO2 + NADH + H+ (R08549, EC 1.2.1.105). Catalysed by dihydrolipoyl dehydrogenase: ABLL_1683.
D-Glutamate <=> D-Glutamine. D-Glutamine + H2O <=> D-Glutamate + Ammonia (R01579, EC 3.5.1.2). Catalysed by glutaminase: ABLL_2841; phosphoribosylformylglycinamidine synthase subunit PurQ / glutaminase: ABLL_2617.
2-Hydroxy-2,4-pentadienoate <=> 2-Hydroxy-6-oxoocta-2,4,7-trienoate. 2-Hydroxy-6-oxoocta-2,4,7-trienoate + H2O <=> 2-Hydroxy-2,4-pentadienoate + Acrylic acid (R05362, EC 3.7.1.9). Catalysed by 2-hydroxymuconate-semialdehyde hydrolase: ABLL_2439.
2-Hydroxy-6-oxoocta-2,4,7-trienoate <=> 3-Vinylcatechol. 3-Vinylcatechol + Oxygen <=> 2-Hydroxy-6-oxoocta-2,4,7-trienoate (R05404, EC 1.13.11.2). Catalysed by catechol 2,3-dioxygenase: ABLL_2447.
2-Methylpropanoyl-CoA <=> 2-Methylprop-2-enoyl-CoA. 2-Methylpropanoyl-CoA + Acceptor <=> 2-Methylprop-2-enoyl-CoA + Reduced acceptor (R02661, EC 1.3.8.1). Catalysed by butyryl-CoA dehydrogenase: ABLL_0107.
2-Methylprop-2-enoyl-CoA <=> (S)-3-Hydroxyisobutyryl-CoA. 2-Methylprop-2-enoyl-CoA + H2O <=> (S)-3-Hydroxyisobutyryl-CoA (R04224, EC 4.2.1.17). Catalysed by 3-hydroxyacyl-CoA dehydrogenase / enoyl-CoA hydratase / 3-hydroxybutyryl-CoA epimerase: ABLL_1922.
(S)-3-Hydroxyisobutyrate <=> (S)-Methylmalonate semialdehyde. (S)-3-Hydroxyisobutyrate + NAD+ <=> (S)-Methylmalonate semialdehyde + NADH + H+ (R05066, EC 1.1.1.31). Catalysed by 3-hydroxyisobutyrate dehydrogenase: ABLL_0306.
(9Z,12Z,15Z)-Octadecatrienoic acid <=> Phosphatidylcholine. Phosphatidylcholine + H2O <=> 1-Acyl-sn-glycero-3-phosphocholine + (9Z,12Z,15Z)-Octadecatrienoic acid (R07859, EC 3.1.1.4). Catalysed by phospholipase A1/A2: ABLL_1084.
(9Z,12Z,15Z)-Octadecatrienoic acid <=> Phosphatidylcholine. Phosphatidylcholine + H2O <=> 2-Acyl-sn-glycero-3-phosphocholine + (9Z,12Z,15Z)-Octadecatrienoic acid (R07860, EC 3.1.1.32). Catalysed by phospholipase A1/A2: ABLL_1084.
D-Phenylalanine <=> Phenylpyruvate. D-Phenylalanine + H2O + Quinone <=> Phenylpyruvate + Ammonia + Hydroquinone (R01374, EC 1.4.5.1). Catalysed by D-amino-acid dehydrogenase: ABLL_0972.
GTP <=> Guanosine 3'-diphosphate 5'-triphosphate. ATP + GTP <=> AMP + Guanosine 3'-diphosphate 5'-triphosphate (R00429, EC 2.7.6.5). Catalysed by GTP diphosphokinase / guanosine-3',5'-bis(diphosphate) 3'-diphosphatase: ABLL_0787.
Guanosine 3'-diphosphate 5'-triphosphate <=> Guanosine 3',5'-bis(diphosphate). Guanosine 3'-diphosphate 5'-triphosphate + H2O <=> Guanosine 3',5'-bis(diphosphate) + Orthophosphate (R03409, EC 3.6.1.11, 3.6.1.40). Catalysed by exopolyphosphatase / guanosine-5'-triphosphate,3'-diphosphate pyrophosphatase: ABLL_1495, ABLL_2298.
Guanosine 3',5'-bis(diphosphate) <=> GDP. Guanosine 3',5'-bis(diphosphate) + H2O <=> GDP + Diphosphate (R00336, EC 3.1.7.2). Catalysed by GTP diphosphokinase / guanosine-3',5'-bis(diphosphate) 3'-diphosphatase: ABLL_0787; guanosine-3',5'-bis(diphosphate) 3'-pyrophosphohydrolase: ABLL_1088.
GDP <=> GTP. GTP + Pyruvate <=> GDP + Phosphoenolpyruvate (R00430, EC 2.7.1.40). Catalysed by pyruvate kinase: ABLL_0393.
3',5'-Cyclic GMP <=> GMP. 3',5'-Cyclic GMP + H2O <=> GMP (R01234, EC 3.1.4.17). Catalysed by 3',5'-cyclic-nucleotide phosphodiesterase: ABLL_0501.
Guanine <=> GMP. GMP + Diphosphate <=> Guanine + 5-Phospho-alpha-D-ribose 1-diphosphate (R01229, EC 2.4.2.22). Catalysed by xanthine phosphoribosyltransferase: ABLL_1072.
Xanthine <=> Xanthosine 5'-phosphate. Xanthosine 5'-phosphate + Diphosphate <=> Xanthine + 5-Phospho-alpha-D-ribose 1-diphosphate (R02142, EC 2.4.2.22). Catalysed by xanthine phosphoribosyltransferase: ABLL_1072.
Xanthosine 5'-phosphate <=> Xanthosine. Xanthosine 5'-phosphate + H2O <=> Xanthosine + Orthophosphate (R02719, EC 3.1.3.5). Catalysed by 5'-nucleotidase: ABLL_2094; 5'/3'-nucleotidase: ABLL_2747.
Xanthosine <=> Xanthine. Xanthosine + Orthophosphate <=> Xanthine + alpha-D-Ribose 1-phosphate (R02297, EC 2.4.2.1). Catalysed by purine/pyrimidine-nucleoside phosphorylase: ABLL_0926, ABLL_1784.
dGTP <=> dGMP. dGTP + H2O <=> dGMP + Diphosphate (R01855, EC 3.6.1.-). Catalysed by XTP/dITP diphosphohydrolase: ABLL_0712.
dGTP <=> Deoxyguanosine. dGTP + H2O <=> Deoxyguanosine + Triphosphate (R01856, EC 3.1.5.1). Catalysed by dGTPase: ABLL_0885.
Deoxyguanosine <=> dGMP. dGMP + H2O <=> Deoxyguanosine + Orthophosphate (R01968, EC 3.1.3.5). Catalysed by 5'-nucleotidase: ABLL_2094; 5'/3'-nucleotidase: ABLL_2747.
GTP <=> dGTP. GTP + Formate <=> dGTP + CO2 + H2O (R11633, EC 1.1.98.6). Catalysed by ribonucleoside-triphosphate reductase (formate): ABLL_1572.
Tetrahydrofolate <=> 10-Formyltetrahydrofolate. 10-Formyltetrahydrofolate + H2O <=> Formate + Tetrahydrofolate (R00944, EC 3.5.1.10). Catalysed by formyltetrahydrofolate deformylase: ABLL_1431.
Folinic acid <=> 5,10-Methenyltetrahydrofolate. ATP + Folinic acid + H+ <=> ADP + Orthophosphate + 5,10-Methenyltetrahydrofolate (R02301, EC 6.3.3.2). Catalysed by 5-formyltetrahydrofolate cyclo-ligase: ABLL_1128.
Tetrahydrofolate <=> 10-Formyltetrahydrofolate. L-Methionyl-tRNA + 10-Formyltetrahydrofolate <=> Tetrahydrofolate + N-Formylmethionyl-tRNA (R03940, EC 2.1.2.9). Catalysed by methionyl-tRNA formyltransferase: ABLL_2082.
Tetrahydrofolate <=> 5,10-Methenyltetrahydrofolate. 5'-Phosphoribosylglycinamide + 5,10-Methenyltetrahydrofolate + H2O <=> 5'-Phosphoribosyl-N-formylglycinamide + Tetrahydrofolate (R04326, EC 2.1.2.2). Catalysed by phosphoribosylglycinamide formyltransferase 1: ABLL_2844.
L-Methionine <=> Methanethiol. O-Acetyl-L-homoserine + Methanethiol <=> L-Methionine + Acetate (R00651, EC 2.5.1.49). Catalysed by O-acetylhomoserine (thiol)-lyase: ABLL_2801.
Thiosulfate <=> Sulfite. Thiosulfate + Cyanide ion <=> Sulfite + Thiocyanate (R01931, EC 2.8.1.1). Catalysed by thiosulfate/3-mercaptopyruvate sulfurtransferase: ABLL_1246.
Adenylyl sulfate <=> P1,P4-Bis(5'-adenosyl)tetraphosphate. Adenylyl sulfate + ATP <=> Sulfate + P1,P4-Bis(5'-adenosyl)tetraphosphate (R01618, EC 2.7.7.53). Catalysed by ATP adenylyltransferase: ABLL_0968.
Adenosine <=> Adenine. Adenosine + Orthophosphate <=> Adenine + alpha-D-Ribose 1-phosphate (R01561, EC 2.4.2.1). Catalysed by purine-nucleoside/S-methyl-5'-thioadenosine phosphorylase / adenosine deaminase: ABLL_1429; purine/pyrimidine-nucleoside phosphorylase: ABLL_0926, ABLL_1784.
AMP <=> Adenine. AMP + Diphosphate <=> Adenine + 5-Phospho-alpha-D-ribose 1-diphosphate (R00190, EC 2.4.2.7). Catalysed by adenine phosphoribosyltransferase: ABLL_0828.
P1,P4-Bis(5'-adenosyl)tetraphosphate <=> ADP. ADP + ATP <=> Orthophosphate + P1,P4-Bis(5'-adenosyl)tetraphosphate (R00126, EC 2.7.7.53). Catalysed by ATP adenylyltransferase: ABLL_0968.
3',5'-Cyclic AMP <=> AMP. 3',5'-Cyclic AMP + H2O <=> AMP (R00191, EC 3.1.4.17). Catalysed by 3',5'-cyclic-nucleotide phosphodiesterase: ABLL_0501.
dATP <=> dADP. dATP + Pyruvate <=> dADP + Phosphoenolpyruvate (R01138, EC 2.7.1.40). Catalysed by pyruvate kinase: ABLL_0393.
dADP <=> dAMP. ATP + dAMP <=> ADP + dADP (R01547, EC 2.7.4.3). Catalysed by adenylate kinase: ABLL_1003, ABLL_1004.
dAMP <=> Deoxyadenosine. dAMP + H2O <=> Deoxyadenosine + Orthophosphate (R02088, EC 3.1.3.5). Catalysed by 5'-nucleotidase: ABLL_2094; 5'/3'-nucleotidase: ABLL_2747.
ATP <=> dATP. ATP + Formate <=> dATP + CO2 + H2O (R11634, EC 1.1.98.6). Catalysed by ribonucleoside-triphosphate reductase (formate): ABLL_1572.
1-(5'-Phosphoribosyl)-5-amino-4-imidazolecarboxamide <=> 5-Amino-4-imidazolecarboxyamide. 1-(5'-Phosphoribosyl)-5-amino-4-imidazolecarboxamide + Diphosphate <=> 5-Amino-4-imidazolecarboxyamide + 5-Phospho-alpha-D-ribose 1-diphosphate (R04378, EC 2.4.2.7). Catalysed by adenine phosphoribosyltransferase: ABLL_0828.
Dimethylallyl diphosphate <=> tRNA containing 6-isopentenyladenosine. Dimethylallyl diphosphate + tRNA adenine <=> Diphosphate + tRNA containing 6-isopentenyladenosine (R01122, EC 2.5.1.75). Catalysed by tRNA dimethylallyltransferase: ABLL_0169.
2-Oxobutanoate <=> Propanoyl-CoA. 2 Oxidized ferredoxin + 2-Oxobutanoate + CoA <=> 2 Reduced ferredoxin + Propanoyl-CoA + CO2 + 2 H+ (R01199, EC 1.2.7.1). Catalysed by pyruvate ferredoxin oxidoreductase alpha subunit: ABLL_0241; pyruvate ferredoxin oxidoreductase beta subunit: ABLL_0240; pyruvate ferredoxin oxidoreductase delta subunit: ABLL_0242.
D-Fructose 1-phosphate <=> Glycerone phosphate. D-Fructose 1-phosphate <=> Glycerone phosphate + D-Glyceraldehyde (R02568, EC 4.1.2.13). Catalysed by fructose-bisphosphate aldolase, class II: ABLL_0506.
CTP <=> CMP. CTP + H2O <=> CMP + Diphosphate (R00515, EC 3.6.1.-). Catalysed by nucleoside triphosphate pyrophosphatase: ABLL_2600.
CMP <=> Cytidine. CMP + H2O <=> Cytidine + Orthophosphate (R00511, EC 3.1.3.5). Catalysed by 5'-nucleotidase: ABLL_2094; 5'/3'-nucleotidase: ABLL_2747.
Cytidine <=> Cytosine. Cytidine + Orthophosphate <=> Cytosine + alpha-D-Ribose 1-phosphate (R02296, EC 2.4.2.2). Catalysed by purine/pyrimidine-nucleoside phosphorylase: ABLL_0926, ABLL_1784.
dUDP <=> dUMP. ATP + dUMP <=> ADP + dUDP (R02098, EC 2.7.4.9). Catalysed by dTMP kinase: ABLL_1219.
dUMP <=> dCMP. dCMP + H2O <=> dUMP + Ammonia (R01663, EC 3.5.4.12). Catalysed by dCMP deaminase: ABLL_0126.
dUTP <=> UTP. UTP + Formate <=> dUTP + CO2 + H2O (R11635, EC 1.1.98.6). Catalysed by ribonucleoside-triphosphate reductase (formate): ABLL_1572.
CTP <=> dCTP. CTP + Formate <=> dCTP + CO2 + H2O (R11636, EC 1.1.98.6). Catalysed by ribonucleoside-triphosphate reductase (formate): ABLL_1572.
Glutaconyl-1-CoA <=> Crotonoyl-CoA. Glutaconyl-1-CoA <=> Crotonoyl-CoA + CO2 (R03028, EC 1.3.8.6, 7.2.4.5). Catalysed by carboxybiotin decarboxylase: ABLL_0288, ABLL_1554.
L-Serine <=> 5,10-Methylenetetrahydromethanopterin. L-Serine + 5,6,7,8-Tetrahydromethanopterin <=> 5,10-Methylenetetrahydromethanopterin + Glycine + H2O (R09099, EC 2.1.2.1). Catalysed by glycine hydroxymethyltransferase: ABLL_0795, ABLL_1951, ABLL_1958.
Chitobiose <=> N-Acetyl-D-glucosamine. Chitobiose + H2O <=> 2 N-Acetyl-D-glucosamine (R00022, EC 3.2.1.52). Catalysed by beta-N-acetylhexosaminidase: ABLL_1750.
Uroporphyrinogen I <=> Coproporphyrinogen I. Uroporphyrinogen I <=> Coproporphyrinogen I + 4 CO2 (R04972, EC 4.1.1.37). Catalysed by uroporphyrinogen decarboxylase: ABLL_2279.
Hydroxyproline <=> L-1-Pyrroline-3-hydroxy-5-carboxylate. Hydroxyproline + NAD+ <=> L-1-Pyrroline-3-hydroxy-5-carboxylate + NADH + H+ (R03291, EC 1.5.1.2). Catalysed by pyrroline-5-carboxylate reductase: ABLL_0720.
Hydroxyproline <=> L-1-Pyrroline-3-hydroxy-5-carboxylate. Hydroxyproline + NADP+ <=> L-1-Pyrroline-3-hydroxy-5-carboxylate + NADPH + H+ (R03293, EC 1.5.1.2). Catalysed by pyrroline-5-carboxylate reductase: ABLL_0720.
alpha-D-Ribose 1-phosphate <=> D-Ribose 5-phosphate (R01057, EC 5.4.2.2). Catalysed by phosphomannomutase / phosphoglucomutase: ABLL_1070, ABLL_2259.
UMP <=> UTP. UTP + H2O <=> UMP + Diphosphate (R00662, EC 3.6.1.-). Catalysed by nucleoside triphosphate pyrophosphatase: ABLL_2600; UTP pyrophosphatase: ABLL_0439.
UMP <=> Uridine. UMP + H2O <=> Uridine + Orthophosphate (R00963, EC 3.1.3.5). Catalysed by 5'-nucleotidase: ABLL_2094; 5'/3'-nucleotidase: ABLL_2747.
UMP <=> Uracil. UMP + Diphosphate <=> Uracil + 5-Phospho-alpha-D-ribose 1-diphosphate (R00966, EC 2.4.2.9). Catalysed by uracil phosphoribosyltransferase: ABLL_1076.
Thiamin diphosphate <=> Thiamin triphosphate. Thiamin diphosphate + ADP <=> Thiamin triphosphate + AMP (R11319, EC 2.7.4.3). Catalysed by adenylate kinase: ABLL_1003, ABLL_1004.
Inositol 1-phosphate <=> myo-Inositol. Inositol 1-phosphate + H2O <=> myo-Inositol + Orthophosphate (R01185, EC 3.1.3.25). Catalysed by myo-inositol-1(or 4)-monophosphatase: ABLL_0587, ABLL_2300.
2-Polyprenyl-6-methoxy-1,4-benzoquinone <=> 2-Polyprenyl-3-methyl-6-methoxy-1,4-benzoquinone. 2-Polyprenyl-6-methoxy-1,4-benzoquinone + S-Adenosyl-L-methionine <=> 2-Polyprenyl-3-methyl-6-methoxy-1,4-benzoquinone + S-Adenosyl-L-homocysteine (R08774). Catalysed by demethylmenaquinone methyltransferase / 2-methoxy-6-polyprenyl-1,4-benzoquinol methylase: ABLL_0566.
Links Ubiquinol and Ubiquinone. 2 Ubiquinol + Oxygen + 4 H+ <=> 2 Ubiquinone + 2 H2O + 4 H+ (R11325, EC 7.1.1.7). Catalysed by cytochrome bd ubiquinol oxidase subunit I: ABLL_1440; cytochrome bd ubiquinol oxidase subunit II: ABLL_1439.
meso-2,6-Diaminoheptanedioate <=> UDP-N-acetylmuramoyl-L-alanyl-gamma-D-glutamyl-meso-2,6-diaminopimelate. ATP + UDP-N-acetylmuramoyl-L-alanyl-D-glutamate + meso-2,6-Diaminoheptanedioate <=> ADP + Orthophosphate + UDP-N-acetylmuramoyl-L-alanyl-gamma-D-glutamyl-meso-2,6-diaminopimelate (R02788, EC 6.3.2.13). Catalysed by UDP-N-acetylmuramoyl-L-alanyl-D-glutamate--2,6-diaminopimelate ligase: ABLL_0652.
UDP-N-acetylmuramoyl-L-alanyl-gamma-D-glutamyl-meso-2,6-diaminopimelate <=> UDP-N-acetylmuramoyl-L-alanyl-D-glutamyl-6-carboxy-L-lysyl-D-alanyl-D-alanine. ATP + UDP-N-acetylmuramoyl-L-alanyl-gamma-D-glutamyl-meso-2,6-diaminopimelate + D-Alanyl-D-alanine <=> ADP + Orthophosphate + UDP-N-acetylmuramoyl-L-alanyl-D-glutamyl-6-carboxy-L-lysyl-D-alanyl-D-alanine (R04617, EC 6.3.2.10). Catalysed by UDP-N-acetylmuramoyl-tripeptide--D-alanyl-D-alanine ligase: ABLL_0967.
UDP-N-acetylmuramoyl-L-alanyl-D-glutamyl-6-carboxy-L-lysyl-D-alanyl-D-alanine <=> Undecaprenyl-diphospho-N-acetylmuramoyl-L-alanyl-D-glutamyl-meso-2,6-diaminopimeloyl-D-alanyl-D-alanine. UDP-N-acetylmuramoyl-L-alanyl-D-glutamyl-6-carboxy-L-lysyl-D-alanyl-D-alanine + di-trans,poly-cis-Undecaprenyl phosphate <=> UMP + Undecaprenyl-diphospho-N-acetylmuramoyl-L-alanyl-D-glutamyl-meso-2,6-diaminopimeloyl-D-alanyl-D-alanine (R05630, EC 2.7.8.13). Catalysed by phospho-N-acetylmuramoyl-pentapeptide-transferase: ABLL_2479.
Undecaprenyl-diphospho-N-acetylmuramoyl-L-alanyl-D-glutamyl-meso-2,6-diaminopimeloyl-D-alanyl-D-alanine <=> Undecaprenyl-diphospho-N-acetylmuramoyl-(N-acetylglucosamine)-L-alanyl-D-glutamyl-meso-2,6-diaminopimeloyl-D-alanyl-D-alanine. Undecaprenyl-diphospho-N-acetylmuramoyl-L-alanyl-D-glutamyl-meso-2,6-diaminopimeloyl-D-alanyl-D-alanine + UDP-N-acetyl-alpha-D-glucosamine <=> Undecaprenyl-diphospho-N-acetylmuramoyl-(N-acetylglucosamine)-L-alanyl-D-glutamyl-meso-2,6-diaminopimeloyl-D-alanyl-D-alanine + UDP (R05032, EC 2.4.1.227). Catalysed by UDP-N-acetylglucosamine--N-acetylmuramyl-(pentapeptide) pyrophosphoryl-undecaprenol N-acetylglucosamine transferase: ABLL_2490.
O-Succinyl-L-homoserine <=> 2-Oxobutanoate. O-Succinyl-L-homoserine + H2O <=> 2-Oxobutanoate + Succinate + Ammonia (R00999, EC 2.5.1.48). Catalysed by cystathionine gamma-synthase: ABLL_2207.
O-Succinyl-L-homoserine <=> L-Homocysteine. O-Succinyl-L-homoserine + Hydrogen sulfide <=> L-Homocysteine + Succinate (R01288, EC 2.5.1.48). Catalysed by cystathionine gamma-synthase: ABLL_2207.
3-Hydroxyanthranilate <=> Cinnavalininate. 2 3-Hydroxyanthranilate + 4 Oxygen <=> Cinnavalininate + 2 Superoxide + 2 Hydrogen peroxide + 2 H+ (R02670, EC 1.11.1.6). Catalysed by catalase: ABLL_2032.
Nicotinate D-ribonucleotide <=> Nicotinate D-ribonucleoside. Nicotinate D-ribonucleotide + H2O <=> Nicotinate D-ribonucleoside + Orthophosphate (R03346, EC 3.1.3.5). Catalysed by 5'-nucleotidase: ABLL_2094; 5'/3'-nucleotidase: ABLL_2747.
NAD+ <=> NADP+. ATP + NAD+ <=> ADP + NADP+ (R00104, EC 2.7.1.23). Catalysed by NAD+ kinase: ABLL_2418.

This pathway is Metabolic pathways - Arcobacter sp. L.
KEGG pathway arc01100
